D-Alanine metabolism in Xylella fastidiosa (strain GB514)
Subsystem of Path2Models BMID000000142089, a genome-scale metabolic model of Xylella fastidiosa (strain GB514). It holds 2 reactions and 2 genes.
The model assigns no subsystems; reactions are grouped by the KEGG pathway of their KEGG reaction, so a group may be only a fragment of its pathway. Arrows are two-way because the pipeline did not curate directions.

1. D-alanine:D-alanine ligase (ADP-forming) (MNXR614_i), EC 6.3.2.4
   H(+) + D-alanyl-D-alanine + ADP + phosphate <-> 2 D-alanine zwitterion + ATP  (intracellular)
   Genes: XFLM_03780

2. alanine racemase (MNXR626_i), EC 5.1.1.1
   D-alanine zwitterion <-> L-alanine zwitterion  (intracellular)
   Genes: XFLM_03555

Genes: XFLM_03780, XFLM_03555